Reactions with no subsystem in Prevotella sp. CAG:1092 (metagenomic species pangenome msp_0598) (part 2 of 3)
Subsystem of Gut microbiome atlas model msp_0598, a genome-scale metabolic model of Prevotella sp. CAG:1092 (metagenomic species pangenome msp_0598). It holds 461 reactions.

- NADPH + H+ + flavodoxin (oxidized) ⇌ NADP + flavodoxin (reduced) in the cytosol. flavodoxin reductase (NADPH) (EC 1.18.1.2), no gene assigned.
- ATP + flavodoxin (reduced) ⇌ H2O + dATP + flavodoxin (oxidized) in the cytosol. ribonucleoside-triphosphate reductase (ATP) (flavodoxin), no gene assigned.
- H+ + dATP + 3-Phosphoglycerate ⇌ dADP + 1,3-Bisphospho-D-glycerate in the cytosol. rxn90003 (EC 2.7.2.3), no gene assigned.
- H+ + 3-Phosphoglycerate + dGTP ⇌ 1,3-Bisphospho-D-glycerate + dGDP in the cytosol. rxn90002 (EC 2.7.2.3), no gene assigned.
- CTP + Mevalonic acid → CDP + 5-phosphomevalonate in the cytosol. mevalonate kinase (ctp) (EC 2.7.1.36), no gene assigned.
- CTP + L-Cysteine + 4-phosphopantothenate → Phosphate + H+ + CDP + (R)-4'-Phosphopantothenoyl-L-cysteine in the cytosol. phosphopantothenate-cysteine ligase (EC 6.3.2.5), no gene assigned.
- D-glucose-6-phosphate ⇌ D-fructose-6-phosphate in the cytosol. D-Glucose-6-phosphate ketol-isomerase (EC 5.3.1.9), no gene assigned.
- H2O + cellobiose 6-phoshate → D-Glucose + D-glucose-6-phosphate in the cytosol. 6-Phospho-beta-D-glucosyl-(1,4)-D-gluxose glucohydrolase (EC 3.2.1.86), no gene assigned.
- D-Glucose ⇌ D-Fructose in the cytosol. xylose isomerase (EC 5.3.1.5), no gene assigned.
- ATP + D-Fructose → ADP + D-fructose-6-phosphate in the cytosol. ATP:D-fructose 6-phosphotransferase (EC 2.7.1.1, 2.7.1.4), no gene assigned.
- Maltose + Maltohexaose ⇌ D-Glucose + Maltoheptaose in the cytosol. Amylomaltase (maltohexaose) (EC 2.4.1.25), no gene assigned.
- ATP + D-Glucose → ADP + beta-D-Glucose 6-phosphate in the cytosol. Glucokinase (EC 2.7.1.2), no gene assigned.
- H2O + alpha-Methyl-D-glucoside ⇌ D-Glucose + Methanol in the cytosol. beta-glucosidase (methyl-alpha-D-glucoside) (EC 3.2.1.21), no gene assigned.
- H2O + beta-Methylglucoside ⇌ D-Glucose + Methanol in the cytosol. beta-glucosidase (EC 3.2.1.21), no gene assigned.
- H2O + Protein glutamate methyl ester ⇌ H+ + Methanol + Protein glutamate in the cytosol. Protein-L-glutamate-O4-methyl-ester acylhydrolase (EC 3.1.1.61), no gene assigned.
- S-Adenosyl-L-methionine + Protein glutamate → S-Adenosyl-homocysteine + Protein glutamate methyl ester in the cytosol. S-Adenosyl-L-methionine:protein-L-glutamate O-methyltransferase (EC 2.1.1.80), no gene assigned.
- 2 S-Adenosyl-L-methionine + 2 H+ + Uroporphyrin III ⇌ 2 S-Adenosyl-homocysteine + Sirohydrochlorin in the cytosol. S-Adenosyl-L-methionine:uroporphyrin-III C-methyltransferase (EC 2.1.1.107), no gene assigned.
- 2 S-Adenosyl-L-methionine + UroporphyrinogenIII ⇌ 2 S-Adenosyl-homocysteine + 4 H+ + Sirohydrochlorin in the cytosol. uroporphyrinogen methyltransferase (EC 2.1.1.107), no gene assigned.
- 2 S-Adenosyl-L-methionine + dTDP-3-amino-3,4,6-trideoxy-D-glucose ⇌ 2 S-Adenosyl-homocysteine + dTDP-alpha-D-desosamine in the cytosol. S-adenosyl-L-methionine:dTDP-3-amino-3,4,6-trideoxy-D-glucoseN-methyltransferase (dTDP-D-desosamine-forming) (EC 2.1.1.-), no gene assigned.
- Fe2+ + Sirohydrochlorin ⇌ 2 H+ + Siroheme in the cytosol. sirohydrochlorin ferrochelatase, no gene assigned.
- Inositol 1-phosphate ⇌ D-glucose-6-phosphate in the cytosol. 1L-myo-Inositol-1-phosphate lyase (isomerizing) (EC 5.5.1.4), no gene assigned.
- H2O + Glycerophosphodiester → Alcohol + Glycerol-3-phosphate in the cytosol. Glycerophosphodiester glycerophosphohydrolase (EC 3.1.4.46), no gene assigned.
- H2O + Alcohol + R-S-S-R → 2 RSH + ROOH in the cytosol. thiol-containing-reductant:hydroperoxide oxidoreductase (EC 1.11.1.15), no gene assigned.
- 2 RSH + ROOH ⇌ H2O + ROH + R-S-S-R in the cytosol. thiol-containing-reductant:hydroperoxide oxidoreductase (EC 1.11.1.15), no gene assigned.
- Glycerol-3-phosphate + Dodecanoyl-ACP → ACP + 1-dodecanoyl-sn-glycerol 3-phosphate in the cytosol. glycerol-3-phosphate acyltransferase (C12:0) (EC 2.3.1.15), no gene assigned.
- Tetradecenoyl-ACP + 1-tetradec-7-enoyl-sn-glycerol 3-phosphate ⇌ ACP + 1,2-ditetradec-7-enoyl-sn-glycerol 3-phosphate in the cytosol. 1-tetradec-7-enoyl-sn-glycerol 3-phosphate O-acyltransferase (n-C14:1) (EC 2.3.1.51), no gene assigned.
- Octadecenoyl-ACP + 1-octadec-11-enoyl-sn-glycerol 3-phosphate ⇌ ACP + 1,2-dioctadec-11-enoyl-sn-glycerol 3-phosphate in the cytosol. 1-octadec-7-enoyl-sn-glycerol 3-phosphate O-acyltransferase (n-C18:1) (EC 2.3.1.51), no gene assigned.
- Glycerol-3-phosphate + Tetradecenoyl-ACP ⇌ ACP + 1-tetradec-7-enoyl-sn-glycerol 3-phosphate in the cytosol. glycerol-3-phosphate acyltransferase (C14:1) (EC 2.3.1.15), no gene assigned.
- Glycerol-3-phosphate + Octadecenoyl-ACP ⇌ ACP + 1-octadec-11-enoyl-sn-glycerol 3-phosphate in the cytosol. glycerol-3-phosphate acyltransferase (C18:1) (EC 2.3.1.15), no gene assigned.
- 6 NADPH + 9 H+ + 3 Malonyl-acyl-carrierprotein- + Iso-C7:0 ACP ⇌ 3 H2O + 6 NADP + 3 CO2 + 3 ACP + Iso-C13:0 ACP in the cytosol. b-ketoacyl synthetase (Iso-C13:0) (EC 2.3.1.41), no gene assigned.
- 8 NADPH + 12 H+ + 4 Malonyl-acyl-carrierprotein- + Iso-C6:0 ACP ⇌ 4 H2O + 8 NADP + 4 CO2 + 4 ACP + Iso-C14:0 ACP in the cytosol. b-ketoacyl synthetase (Iso-C14:0) (EC 2.3.1.41), no gene assigned.
- 8 NADPH + 12 H+ + 4 Malonyl-acyl-carrierprotein- + Iso-C7:0 ACP ⇌ 4 H2O + 8 NADP + 4 CO2 + 4 ACP + iso-C15:0 ACP in the cytosol. b-ketoacyl synthetase (Iso-C15:0) (EC 2.3.1.41), no gene assigned.
- 10 NADPH + 15 H+ + 5 Malonyl-acyl-carrierprotein- + Fatty Acid (n-C5:0 ACP) ⇌ 5 H2O + 10 NADP + 5 CO2 + 5 ACP + pentadecanoyl-ACP (n-C15:0ACP) in the cytosol. b-ketoacyl synthetase (C15:0) (EC 2.3.1.41), no gene assigned.
- 10 NADPH + 15 H+ + 5 Malonyl-acyl-carrierprotein- + Iso-C6:0 ACP ⇌ 5 H2O + 10 NADP + 5 CO2 + 5 ACP + Iso-C16:0 ACP in the cytosol. b-ketoacyl synthetase (Iso-C16:0) (EC 2.3.1.41), no gene assigned.
- 10 NADPH + 15 H+ + 5 Malonyl-acyl-carrierprotein- + Iso-C7:0 ACP ⇌ 5 H2O + 10 NADP + 5 CO2 + 5 ACP + Iso-C17:0 ACP in the cytosol. b-ketoacyl synthetase (Iso-C17:0) (EC 2.3.1.41), no gene assigned.
- 12 NADPH + 18 H+ + 6 Malonyl-acyl-carrierprotein- + Fatty Acid (n-C5:0 ACP) ⇌ 6 H2O + 12 NADP + 6 CO2 + 6 ACP + heptadecanoyl-ACP (n-C17:0ACP) in the cytosol. b-ketoacyl synthetase (C17:0) (EC 2.3.1.41), no gene assigned.
- Dodecanoyl-ACP + 1-dodecanoyl-sn-glycerol 3-phosphate → ACP + 1,2-didodecanoyl-sn-glycerol 3-phosphate in the cytosol. 1-tetradecanoyl-sn-glycerol 3-phosphate O-acyltransferase (n-C12:0) (EC 2.3.1.51), no gene assigned.
- Glycerol-3-phosphate + Myristoyl-ACP → ACP + 1-tetradecanoyl-sn-glycerol 3-phosphate in the cytosol. glycerol-3-phosphate acyltransferase (C14:0) (EC 2.3.1.15), no gene assigned.
- Myristoyl-ACP + 1-tetradecanoyl-sn-glycerol 3-phosphate → ACP + 1,2-ditetradecanoyl-sn-glycerol 3-phosphate in the cytosol. 1-tetradecanoyl-sn-glycerol 3-phosphate O-acyltransferase (n-C14:0) (EC 2.3.1.51), no gene assigned.
- Myristoyl-CoA + 1-tetradecanoyl-sn-glycerol 3-phosphate → CoA + 1,2-ditetradecanoyl-sn-glycerol 3-phosphate in the cytosol. myristoyl-1-acylglycerol-3-phosphate O-acyltransferase (EC 2.3.1.51), no gene assigned.
- Glycerol-3-phosphate + Palmitoyl-ACP → ACP + 1-hexadecanoyl-sn-glycerol 3-phosphate in the cytosol. glycerol-3-phosphate acyltransferase (C16:0) (EC 2.3.1.15), no gene assigned.
- Palmitoyl-ACP + 1-hexadecanoyl-sn-glycerol 3-phosphate → ACP + 1,2-dihexadecanoyl-sn-glycerol 3-phosphate in the cytosol. 1-hexadecanoyl-sn-glycerol 3-phosphate O-acyltransferase (n-C16:0) (EC 2.3.1.51), no gene assigned.
- Palmitoyl-CoA + 1-hexadecanoyl-sn-glycerol 3-phosphate → CoA + 1,2-dihexadecanoyl-sn-glycerol 3-phosphate in the cytosol. palmitoyl-1-acylglycerol-3-phosphate O-acyltransferase (EC 2.3.1.51), no gene assigned.
- Glycerol-3-phosphate + Hexadecenoyl-ACP → ACP + 1-hexadec-9-enoyl-sn-glycerol 3-phosphate in the cytosol. glycerol-3-phosphate acyltransferase (C16:1) (EC 2.3.1.15), no gene assigned.
- Hexadecenoyl-ACP + 1-hexadec-9-enoyl-sn-glycerol 3-phosphate → ACP + 1,2-dihexadec-9-enoyl-sn-glycerol 3-phosphate in the cytosol. 1-hexadec-7-enoyl-sn-glycerol 3-phosphate O-acyltransferase (n-C16:1) (EC 2.3.1.51), no gene assigned.
- Glycerol-3-phosphate + Octadecanoyl-ACP → ACP + 1-octadecanoyl-sn-glycerol 3-phosphate in the cytosol. glycerol-3-phosphate acyltransferase (C18:0) (EC 2.3.1.15), no gene assigned.
- Octadecanoyl-ACP + 1-octadecanoyl-sn-glycerol 3-phosphate → ACP + 1,2-dioctadecanoyl-sn-glycerol 3-phosphate in the cytosol. 1-octadecanoyl-sn-glycerol 3-phosphate O-acyltransferase (n-C18:0) (EC 2.3.1.51), no gene assigned.
- Glycerol-3-phosphate + Palmitoyl-CoA → CoA + 1-hexadecanoyl-sn-glycerol 3-phosphate in the cytosol. palmitoyl-glycerol-3-phosphate O-acyltransferase (EC 2.3.1.15), no gene assigned.
- Glycerol-3-phosphate + Myristoyl-CoA → CoA + 1-tetradecanoyl-sn-glycerol 3-phosphate in the cytosol. myristoyl-glycerol-3-phosphate O-acyltransferase (EC 2.3.1.15), no gene assigned.
- H2O + Glycerone-phosphate → Phosphate + H+ + Glycerone in the cytosol. Glycerone phosphate phosphohydrolase (alkaline optimum) (EC 3.1.3.1), no gene assigned.
- Isobutyryl-CoA ⇌ Butyryl-CoA in the cytosol. 2-Methylpropanoyl-CoA CoA-carbonylmutase (EC 5.4.99.13), no gene assigned.
- H2O + sn-glycero-3-Phospho-1-inositol → Glycerol-3-phosphate + L-Inositol in the cytosol. sn-Glycero-3-phospho-1-inositol glycerophosphohydrolase (EC 3.1.4.44, 3.1.4.46), no gene assigned.
- H2O + Arylsulfate → Sulfate + H+ + Phenol in the cytosol. Phenol sulfate sulfohydrolase (EC 3.1.6.1), no gene assigned.
- H2O + S-Ribosylhomocysteine → D-Ribose + Homocysteine in the cytosol. S-(5-deoxy-D-ribos-5-yl)-L-homocysteine homocysteine-lyase (EC 4.4.1.21), no gene assigned.
- H2O + Nebularine ⇌ D-Ribose + Purine in the cytosol. N-D-ribosylpurine ribohydrolase (EC 3.2.2.1), no gene assigned.
- Phosphate + H+ + Nebularine ⇌ Purine + Ribose 1-phosphate in the cytosol. Purine nucleoside:orthophosphate ribosyltransferase (EC 2.4.2.1), no gene assigned.
- Citrate ⇌ Isocitrate in the cytosol. citrate hydro-lyase (EC 4.2.1.3), no gene assigned.
- H2O + alpha-D-Glucuronoside → Alcohol + Glucuronate in the cytosol. alpha-D-Glucosiduronate glucuronohydrolase (EC 3.2.1.139), no gene assigned.
- 2 H2O + 6 H+ + Bilirubin-bisglucuronoside + Donor ⇌ 2 Glucuronate + D-Urobilinogen + Oxidized donor in the cytosol. Bilirubin beta-diglucuronide glucuronosohydrolase (EC 1.-.-.-, 3.2.1.31), no gene assigned.
- H2O + Lactose-6-phosphate → Phosphate + H+ + LACT in the cytosol. Lactose 6-phosphate galactohydrolase (EC 3.2.1.23), no gene assigned.
- H2O + LACT → D-Glucose + Galactose in the cytosol. Lactose galactohydrolase (EC 3.2.1.108, 3.2.1.23), no gene assigned.
- O2 + Galactose → H2O2 + D-galacto-Hexodialdose in the cytosol. D-Galactose:oxygen 6-oxidoreductase (EC 1.1.3.9), no gene assigned.
- beta D-Galactose ⇌ Galactose in the cytosol. aldose-1-epimerase (EC 5.1.3.3), no gene assigned.
- H2O + Brachiose → 2 D-Glucose in the cytosol. Isomaltose 6-alpha-D-glucanohydrolase (EC 3.2.1.10), no gene assigned.
- H2O + N-Acetyl-O-acetylneuraminate → Acetate + H+ + Neu5Ac in the cytosol. N-Acyl-O-acetylneuraminate O-acetylesterase (EC 3.1.1.53), no gene assigned.
- H2O + N-Sulfo-D-glucosamine → Sulfate + GLUM in the cytosol. N-Sulfo-D-glucosamine sulfohydrolase (EC 3.10.1.1), no gene assigned.
- NADH + H+ + 3-Oxo-2-methylpropanoate → NAD + 3-Hydroxyisobutyrate in the cytosol. 3-Hydroxy-2-methylpropanoate:NAD+ oxidoreductase (EC 1.1.1.31, 1.1.1.35), no gene assigned.
- H2O + Pyrimidine 5'-nucleotide → 3 H+ + ribose-5-phosphate + Pyrimidine in the cytosol. Pyrimidine-5'-nucleotide phosphoribo(deoxyribo)hydrolase (EC 3.2.2.10), no gene assigned.
- NADPH + H+ + 5-Dehydroshikimate → NADP + Shikimate in the cytosol. Shikimate:NADP+ 5-oxidoreductase (EC 1.1.1.25), no gene assigned.
- H2O + Oleate → (R)-10-Hydroxystearate in the cytosol. (R)-10-Hydroxystearate 10-hydro-lyase (EC 4.2.1.53), no gene assigned.
- H2O + D-O-Phosphoserine → Phosphate + H+ + D-Serine in the cytosol. D-O-Phosphoserine phosphohydrolase (EC 3.1.3.3), no gene assigned.
- H2O + NAD + 2-Propyn-1-al → NADH + 2 H+ + Propynoate in the cytosol. 2-Propyn-1-al:NAD+ oxidoreductase (EC 1.2.1.3), no gene assigned.
- dTDPglucose ⇌ dTDP-galactose in the cytosol. dTDPglucose 4-epimerase (EC 5.1.3.2), no gene assigned.
- 2-Oxo-3-hydroxyisovalerate → ALCTT in the cytosol. 2-Acetolactate methylmutase (EC 5.4.99.3, 1.1.1.86), no gene assigned.
- H2O + 3'-Ribonucleotide → Phosphate + H+ + Ribonucleoside in the cytosol. 3'-Ribonucleotide phosphohydrolase (EC 3.1.3.6), no gene assigned.
- NADPH + H+ + Palmitoylglycerone phosphate → NADP + 1-Palmitoylglycerol 3-phosphate in the cytosol. 1-Palmitoylglycerol-3-phosphate:NADP+ oxidoreductase (EC 1.1.1.101), no gene assigned.
- H2O + 2',3'-Cyclic nucleotide → Nucleoside 3'-phosphate in the cytosol. Nucleoside-2',3'-cyclic-phosphate 3'-nucleotidohydrolase (EC 3.1.4.16), no gene assigned.
- H2O + Galactosylglycerol → Glycerol + Galactose in the cytosol. Galactosylglycerol galactohydrolase (EC 3.2.1.23), no gene assigned.
- NAD + (S,S)-2,3-Butanediol ⇌ NADH + H+ + (S)-Acetoin in the cytosol. (S,S)-Butane-2,3-diol:NAD+ oxidoreductase (EC 1.1.1.76), no gene assigned.
- H2O + Digalactosylceramide → Galactose + Cerebroside in the cytosol. Digalactosylceramide galactohydrolase (EC 3.2.1.22), no gene assigned.
- H+ + L-Glutaminyl-peptide → NH3 + 5-Oxoprolyl-peptide in the cytosol. L-Glutaminyl-peptide gamma-gluramyltransferase (cyclizing) (EC 2.3.2.5), no gene assigned.
- H2O + N-Acetylmuramoyl-Ala ⇌ L-Alanine + N-Acetyl-D-muramoate in the cytosol. N-Acetylmuramoyl-Ala amidohydrolase (EC 3.5.1.28), no gene assigned.
- H2O + N-Acetylmuramoyl-Ala ⇌ L-Alanine + N-Acetylmuramate in the cytosol. N-Acetylmuramoyl-Ala amidohydrolase (EC 3.5.1.28), no gene assigned.
- Succinylbenzoyl-CoA → CoA + 1-4-Dihydroxy-2-naphthoate in the cytosol. O-Succinylbenzoyl-CoA 1,4-dihydroxy-2-naphthoate-lyase (EC 4.1.3.36), no gene assigned.
- H2O + Globoside → N-Acetyl-D-chondrosamine + Trihexosylceramide in the cytosol. Trihexosylceramide N-acetylhexosaminohydrolase (EC 3.2.1.52), no gene assigned.
- NADP + Phosphate + L-Glutamate1-semialdehyde ⇌ NADPH + L-Glutamyl 1-phosphate in the cytosol. (S)-4-Amino-5-oxopentanoate:NADP+ 5-oxidoreductase (EC 1.2.1.41), no gene assigned.
- H2O + Glycoprotein N-acetyl-D-glucosaminyl-phospho-D-mannose → N-Acetyl-D-glucosamine + Glycoprotein phospho-D-mannose in the cytosol. Glycoprotein-N-acetyl-D-glucosaminyl-phospho-D-mannose (EC 3.1.4.45), no gene assigned.
- ATP + N-Acetyl-D-glucosamine ⇌ ADP + N-Acetyl-D-glucosamine1-phosphate in the cytosol. ATP:N-acetyl-D-glucosamine 1-phosphotransferase (EC 2.7.1.162), no gene assigned.
- H2O + N-Acetyl-D-glucosamine1-phosphate → Phosphate + H+ + N-Acetyl-D-glucosamine in the cytosol. N-acetyl-D-glucosamine 1-phosphatase (periplasm) (EC 3.1.3.10), no gene assigned.
- H2O + Glycodeoxycholate ⇌ Glycine + Deoxycholate in the cytosol. Glycodeoxycholate amidohydrolase (EC 3.5.1.24), no gene assigned.
- Glycine + H+ + L-Cysteine + D-Xylulose5-phosphate + O-Acetyl-L-homoserine → 3 H2O + CO2 + NH3 + Pyruvate + Acetate + GABA + 4-Methyl-5--2-phosphoethyl-thiazole in the cytosol. thiazole phosphate synthesis (xylulose 5-phosphate), yeast-specific, no gene assigned.
- H2O + Taurodeoxycholate ⇌ Taurine + Deoxycholate in the cytosol. Taurodeoxycholate amidohydrolase (EC 3.5.1.24), no gene assigned.
- H2O + ATP + Selenomethionine ⇌ Phosphate + PPi + Se-Adenosylselenomethionine in the cytosol. ATP:L-methione S-adenosyltransferase (EC 2.5.1.6), no gene assigned.
- NADPH + H+ + GDP-4-oxo-L-rhamnose → NADP + GDP-L-rhamnose in the cytosol. dTDP-6-deoxy-L-mannose:NADP+ 4-oxidoreductase (EC 1.1.1.133), no gene assigned.
- NAD + 5beta-Cholestane-3alpha,7alpha,26-triol ⇌ NADH + H+ + 3alpha,7alpha-Dihydroxy-5beta-cholestan-26-al in the cytosol. rxn03282 (EC 1.1.1.1), no gene assigned.
- H2O + NAD + 3alpha,7alpha-Dihydroxy-5beta-cholestan-26-al → NADH + 2 H+ + 3alpha,7alpha-Dihydroxy-5beta-cholestanate in the cytosol. 3alpha,7alpha-Dihydroxy-5beta-cholestan-26-al:NAD+ oxidoreductase (EC 1.2.1.3), no gene assigned.
- ATP + Adenylylselenate ⇌ ADP + H+ + 3'-Phosphoadenylylselenate in the cytosol. ATP:adenylylsulfate 3'-phosphotransferase (EC 2.7.1.25), no gene assigned.
- 2 H2O + 4 H+ + Bilirubin-bisglucuronoside → 2 Glucuronate + D-Urobilinogen in the cytosol. Bilirubin beta-diglucuronide glucuronosohydrolase (EC 3.2.1.31), no gene assigned.
- ATP + NH3 + Undecaprenyl-diphospho-N-acetylmuramoyl--N-acetylglucosamine-L-ala-D-glu-meso-2-6-diaminopimeloyl-D-ala-D-ala → ADP + Phosphate + H+ + Undecaprenyl-diphospho-N-acetylmuramoyl-(N-acetylglucosamine)-L-alanyl-D-glutaminyl-meso-2,6-diaminopimeloyl-D-alanyl-D-alanine in the cytosol. Undecaprenyl-diphospho-N-acetylmuramoyl-(N-acetylglucosamine)- (EC 6.3.1.2), no gene assigned.
- H2O + GA1 → Galactose + GA2 in the cytosol. Gal-beta1->3GalNAc-beta1->4Gal-beta1->4Glc-beta1->1'Cer (EC 3.2.1.23), no gene assigned.
- H2O + GA2 → N-Acetyl-D-chondrosamine + LacCer in the cytosol. beta-D-Galactosyl-1,4-beta-D-glucosylceramide (EC 3.2.1.52), no gene assigned.
- H2O + GQ1 → Neu5Ac + GT1b in the cytosol. Acylneuraminyl hydrolase (EC 3.2.1.18), no gene assigned.
- H2O + GT1b → Neu5Ac + GD1b in the cytosol. rxn03467 (EC 3.2.1.18), no gene assigned.
- trans-3-Chloro-2-propene-1-ol → 2 H+ + 3-Chloroallyl aldehyde in the cytosol. rxn03548 (EC 1.1.1.1), no gene assigned.
- H2O + 3-Chloroallyl aldehyde → 3 H+ + cis-3-Chloroacrylic acid in the cytosol. ADPglucose:sn-glycerol-3-phosphate 2-beta-D-glucosyltransferase (EC 1.2.1.3), no gene assigned.
- cis-3-Chloro-2-propene-1-ol → 2 H+ + 3-Chloroallyl aldehyde in the cytosol. rxn03549 (EC 1.1.1.1), no gene assigned.
- Isopentenyldiphosphate + all-trans-Hexaprenyl diphosphate → PPi + all-trans-Heptaprenyl diphosphate in the cytosol. trans-hexaprenyltranstransferase (EC 2.5.1.30), no gene assigned.
- Isopentenyldiphosphate + all-trans-Heptaprenyl diphosphate → PPi + Farnesylfarnesylgeraniol in the cytosol. rxn12008 (EC 2.5.1.-), no gene assigned.
- Isopentenyldiphosphate + Farnesylfarnesylgeraniol → PPi + Solanesyl diphosphate in the cytosol. (E)-octaprenyl-diphosphate:isopentenyl-diphosphate (EC 2.5.1.11), no gene assigned.
- Isopentenyldiphosphate + Solanesyl diphosphate → PPi + all trans Decaprenyl diphosphate in the cytosol. (E)-nonaprenyl-diphosphate:isopentenyl-diphosphatenonaprenyltranstransferase (EC 2.5.1.-), no gene assigned.
- Isopentenyldiphosphate + all trans Decaprenyl diphosphate → PPi + Bactoprenyl diphosphate in the cytosol. di-trans,poly-cis-decaprenyl-diphosphate:isopentenyl-diphosphate (EC 2.5.1.31), no gene assigned.
- Undecaprenyl-diphospho-N-acetylmuramoyl--N-acetylglucosamine-L-ala-D-glu-meso-2-6-diaminopimeloyl-D-ala-D-ala + two linked disacharide pentapeptide murein units (uncrosslinked, middle of chain) ⇌ Bactoprenyl diphosphate + three linked disacharide pentapeptide murein units (uncrosslinked, middle of chain) in the cytosol. murein polymerizing transglycosylase 2 (three linked units), no gene assigned.
- three linked disacharide pentapeptide murein units (uncrosslinked, middle of chain) ⇌ 2 D-Alanine + three disacharide linked murein units (pentapeptide crosslinked tetrapeptide (A2pm->D-ala) tetrapeptide corsslinked tetrapeptide (A2pm->D-ala)) (middle of chain) in the cytosol. murein crosslinking transpeptidase 1A:(A2pm->D-ala) (periplasm), no gene assigned.
- H2O + two disacharide linked murein units, pentapeptide crosslinked tetrapeptide (A2pm->D-ala) (middle of chain) ⇌ D-Alanine + two disacharide linked murein units, tetrapeptide corsslinked tetrapeptide (A2pm->D-ala) (middle of chain) in the cytosol. murein D,D-carboxypeptidase (murein5px4p) (periplasm) (EC 3.4.16.4), no gene assigned.
- H2O + three disacharide linked murein units (pentapeptide crosslinked tetrapeptide (A2pm->D-ala) tetrapeptide corsslinked tetrapeptide (A2pm->D-ala)) (middle of chain) ⇌ D-Alanine + three disacharide linked murein units (tetrapeptide crosslinked tetrapeptide (A2pm->D-ala) & tetrapeptide corsslinked tetrapeptide (A2pm->D-ala)) (middle of chain) in the cytosol. murein D,D-carboxypeptidase (murein5px4px4p) (periplasm) (EC 3.4.16.4), no gene assigned.
- H2O + two linked disacharide pentapeptide murein units (uncrosslinked, middle of chain) ⇌ D-Alanine + two linked disacharide pentapeptide and tetrapeptide murein units (uncrosslinked, middle of chain) in the cytosol. murein D,D-carboxypeptidase (murein5p5p) (periplasm) (EC 3.4.16.4), no gene assigned.
- H2O + two linked disacharide pentapeptide and tetrapeptide murein units (uncrosslinked, middle of chain) ⇌ D-Alanine + two linked disacharide tetrapeptide murein units (uncrosslinked, middle of chain) in the cytosol. murein D,D-carboxypeptidase (murein5p4p) (periplasm) (EC 3.4.16.4), no gene assigned.
- H2O + two linked disacharide pentapeptide and tripeptide murein units (uncrosslinked, middle of chain) ⇌ D-Alanine + two linked disacharide tetrapeptide and tripeptide murein units (uncrosslinked, middle of chain) in the cytosol. murein D,D-carboxypeptidase (murein5p3p) (periplasm) (EC 3.4.16.4), no gene assigned.
- H2O + two linked disacharide tetrapeptide and tripeptide murein units (uncrosslinked, middle of chain) ⇌ D-Alanine + two linked disacharide tripeptide murein units (uncrosslinked, middle of chain) in the cytosol. murein L,D-carboxypeptidase (murein4p3p) (periplasm) (EC 3.4.17.13), no gene assigned.
- H2O + two disacharide linked murein units, pentapeptide crosslinked tetrapeptide (A2pm->D-ala) (middle of chain) ⇌ two linked disacharide pentapeptide and tetrapeptide murein units (uncrosslinked, middle of chain) in the cytosol. murein D,D-endopeptidase (murein5px4p) (periplasm), no gene assigned.
- Undecaprenylphosphate + UDP-N-acetylmuramoyl-L-alanyl-D-glutamyl-L-lysyl-D-alanyl-D-alanine ⇌ UMP + N-acetylmuramoyl-L-alanyl-D-glutamyl-L-lysyl-D-alanyl-D-alanine-diphosphoundecaprenol in the cytosol. UDPMurAc(oyl-L-Ala-D-gamma-Glu-L-Lys-D-Ala-D-Ala):undecaprenyl- (EC 2.7.8.13), no gene assigned.
- UDP-N-acetylglucosamine + N-acetylmuramoyl-L-alanyl-D-glutamyl-L-lysyl-D-alanyl-D-alanine-diphosphoundecaprenol ⇌ UDP + Undecaprenyl-diphospho-N-acetylmuramoyl-(N-acetylglucosamine)-L-alanyl-D-glutamyl-L-lysyl-D-alanyl-D-alanine in the cytosol. UDP-N-acetylglucosamine-N-acetylmuramyl-(pentapeptide)pyrophosphoryl-undecaprenol N-acetylglucosamine transferase (EC 2.4.1.227), no gene assigned.
- ATP + NH3 + Undecaprenyl-diphospho-N-acetylmuramoyl-(N-acetylglucosamine)-L-alanyl-D-glutamyl-L-lysyl-D-alanyl-D-alanine → ADP + Phosphate + H+ + Undecaprenyl-diphospho-N-acetylmuramoyl-(N-acetylglucosamine)-L-alanyl-D-glutaminyl-L-lysyl-D-alanyl-D-alanine in the cytosol. Undecaprenyl-diphospho-N-acetylmuramoyl-(N-acetylglucosamine)- (EC 6.3.1.2), no gene assigned.
- NADH + 2 O2 + 2 NO → NAD + H+ + 2 Nitrate in the cytosol. nitric oxide, NAD(P)H2:oxygen oxidoreductase (EC 1.14.12.17), no gene assigned.
- NADPH + 2 O2 + 2 NO → NADP + H+ + 2 Nitrate in the cytosol. nitric oxide, NADPH2:oxygen oxidoreductase (EC 1.14.12.17), no gene assigned.
- NADPH + H+ + 2-Aminomalonate semialdehyde → NADP + L-Serine in the cytosol. L-serine:NADP+ 3-oxidoreductase (EC 1.1.1.276), no gene assigned.
- L-Serine + CDP-diacylglycerol → CMP + phosphatidylserine (Ecoli) in the cytosol. Phosphatidylserine syntase (Ecoli) (EC 2.7.8.8), no gene assigned.
- H+ + phosphatidylserine (Ecoli) → CO2 + Phosphatidylethanolamine (Ecoli) in the cytosol. Phosphatidylserine decarboxylase (Ecoli) (EC 4.1.1.65), no gene assigned.
- NADPH + H+ + GDP-4-keto-6-L-deoxygalactose → NADP + GDP-L-fucose in the cytosol. rxn04866 (EC 1.1.1.271), no gene assigned.
- GDP-L-fucose + beta-D-Galactosyl-R ⇌ GDP + alpha-L-Fucosyl-1,2-beta-D-galactosyl-R in the cytosol. GDP-L-fucose:beta-D-galactosyl-R 2-fucosyltransferase (EC 2.4.1.69), no gene assigned.
- NADH + NH3 + Oxaloacetate + H+ → H2O + NAD + L-Aspartate in the cytosol. L-aspartate:NAD+ oxidoreductase (deaminating) (EC 1.4.1.21), no gene assigned.
- NADPH + NH3 + Oxaloacetate + H+ → H2O + NADP + L-Aspartate in the cytosol. L-aspartate:NADP+ oxidoreductase (deaminating) (EC 1.4.1.21), no gene assigned.
- H2O + 5'-Ribonucleotide → Phosphate + H+ + Ribonucleoside in the cytosol. 5'-ribonucleotide phosphohydrolase (EC 3.1.3.5), no gene assigned.
- H2O + Dinucleotide → 2 Mononucleotide in the cytosol. Dinucleotide nucleotidohydrolase (EC 3.6.1.9), no gene assigned.
- NADH + NH3 + 2-Oxo acid → H2O + NAD + alpha-Amino acid in the cytosol. rxn05778 (EC 1.4.1.1, 1.4.1.2, 1.4.1.3, 1.4.1.4, 1.4.1.5, 1.4.1.7, 1.4.1.8, 1.4.1.9, 1.4.1.10, 1.4.1.12, 1.4.1.15, 1.4.1.19, 1.4.1.20), no gene assigned.
- NADPH + NH3 + 2-Oxo acid → H2O + NADP + alpha-Amino acid in the cytosol. rxn05779 (EC 1.4.1.1, 1.4.1.2, 1.4.1.3, 1.4.1.4, 1.4.1.5, 1.4.1.7, 1.4.1.8, 1.4.1.9, 1.4.1.10, 1.4.1.12, 1.4.1.15, 1.4.1.19, 1.4.1.20), no gene assigned.
- H2O + NAD + RCHO → NADH + Carboxylic acid + 2 H+ in the cytosol. Aldehyde:NAD+ oxidoreductase (EC 1.2.1.3), no gene assigned.
- H2O + 3-Acylpyruvate → Pyruvate + Carboxylic acid + H+ in the cytosol. 3-Acylpyruvate acylhydrolase (EC 3.7.1.5), no gene assigned.
- NADH + H+ + Ketone → NAD + Secondary alcohol in the cytosol. Secondary_alcohol:NAD+ oxidoreductase (EC 1.1.1.1), no gene assigned.
- H2O + Phosphate monoester → Phosphate + Alcohol + H+ in the cytosol. Orthophosphoric-monoester phosphohydrolase (alkaline optimum) (EC 3.1.3.1, 3.1.3.2), no gene assigned.
- 2 NADH + H+ + L-Histidine → H2O + 2 NAD + L-Histidinal in the cytosol. L-Histidinal:NAD+ oxidoreductase (EC 1.1.1.23), no gene assigned.
- H2O + Triglyceride → Carboxylic acid + H+ + 1,2-Diacyl-sn-glycerol in the cytosol. triacylglycerol acylhydrolase (EC 3.1.1.3, 3.1.1.34, 3.1.1.79), no gene assigned.
- H2O + 1,2-Diacyl-sn-glycerol → Carboxylic acid + H+ + 2-Glyceride in the cytosol. 1,2-Diacyl-sn-glycerol acylhydrolase (EC 3.1.1.3), no gene assigned.
- 1-Phosphatidyl-myo-inositol ⇌ D-myo-Inositol 1,2-cyclic phosphate + 1,2-Diacyl-sn-glycerol in the cytosol. 1-Phosphatidyl-D-myo-inositol inositolphosphohydrolase (EC 4.6.1.13), no gene assigned.
- NADH + H+ + trans-2,3-Dehydroacyl-[acyl-carrier protein] → NAD + Acyl-[acyl-carrier protein] in the cytosol. acyl-[acyl-carrier-protein]:NAD+ oxidoreductase (EC 1.3.1.9), no gene assigned.
- NADPH + H+ + trans-2,3-Dehydroacyl-[acyl-carrier protein] → NADP + Acyl-[acyl-carrier protein] in the cytosol. Acyl-[acyl-carrier protein]:NADP+ oxidoreductase (A-specific) (EC 1.3.1.10, 1.3.1.39), no gene assigned.
- NADH + H+ + Q → NAD + QH2 in the cytosol. NADH:ubiquinone oxidoreductase (EC 1.6.5.3), no gene assigned.
- ADP + H+ + Protein N-pros-phosphohistidine → ATP + Protein histidine in the cytosol. ATP:protein-L-histidine N(pi)-phosphotransferase (EC 2.7.13.1), no gene assigned.
- S-Adenosyl-L-methionine + DNA adenine → S-Adenosyl-homocysteine + H+ + DNA 6-methylaminopurine in the cytosol. rxn06285 (EC 2.1.1.72), no gene assigned.
- tRNA uridine → tRNA pseudouridine in the cytosol. tRNA-uridine uracilmutase (EC 5.4.99.12), no gene assigned.
- H2O + alpha-L-Fucoside → Alcohol + L-Fucose in the cytosol. alpha-L-fucoside fucohydrolase (EC 3.2.1.51), no gene assigned.
- H2O + GM3 → Neu5Ac + LacCer in the cytosol. rxn06394 (EC 3.2.1.18), no gene assigned.
- Base Q + tRNA guanine → H+ + Guanine + tRNA queuine in the cytosol. tRNA-guanine:queuine tRNA-ribosyltransferase (EC 2.4.2.29), no gene assigned.
- H2O + Monoamide of a dicarboxylic acid → NH3 + Dicarboxylate in the cytosol. Monoamide of a dicarboxylic acid amidohydrolase (EC 3.5.1.3), no gene assigned.
- NAD + Protein dithiol → NADH + H+ + Protein disulfide in the cytosol. NADH:protein-disulfide oxidoreductase (EC 1.8.1.8), no gene assigned.
- NADP + Protein dithiol ⇌ NADPH + H+ + Protein disulfide in the cytosol. NADPH:protein-disulfide oxidoreductase (EC 1.8.1.8), no gene assigned.
- UDP-glucose + (Glycerophosphate)n ⇌ UDP + alpha-D-Glucosylpoly(glycerol phosphate) in the cytosol. UDPglucose:poly(glycerol-phosphate) alpha-D-glucosyltransferase (EC 2.4.1.52), no gene assigned.
- H2O + S-(2-Hydroxyacyl)glutathione → GSH + 2-Hydroxy carboxylate in the cytosol. S-(2-Hydroxyacyl)glutathione hydrolase (EC 3.1.2.6), no gene assigned.
- H2O + N-Substituted aminoacyl-tRNA → H+ + tRNA + N-Substituted amino acid in the cytosol. Aminoacyl-tRNA aminoacylhydrolase (EC 3.1.1.29), no gene assigned.